Lactobacillus crispatus strain UMNLC7 (Tjmoutinho/Lactobacillus): Fatty acid elongation
Organism: Lactobacillus crispatus
6 reactions and 1 gene.
The model file names no subsystems; reactions are grouped by the subsystem or pathway that their identifiers have in BiGG, VMH, KEGG or MetaCyc, so a group may be only a fragment of its pathway.

1. Hexanoyl-CoA:acetyl-CoA C-acyltransferase, EC 2.3.1.16
   Acetyl-CoA + Hexanoyl-CoA <=> CoA + 3-Oxooctanoyl-CoA  (cytosol)
   Genes: 47770__SBML_DOTJSBML_DOT__peg_._1079

2. Octanoyl-CoA:acetyl-CoA C-acyltransferase, EC 2.3.1.16
   Acetyl-CoA + Octanoyl-CoA <=> CoA + 3-Oxodecanoyl-CoA  (cytosol)
   Genes: 47770__SBML_DOTJSBML_DOT__peg_._1079

3. myristoyl-CoA:acetylCoA C-myristoyltransferase, EC 2.3.1.155, 2.3.1.16
   Acetyl-CoA + Myristoyl-CoA <=> CoA + 3-Oxopalmitoyl-CoA  (cytosol)
   Genes: 47770__SBML_DOTJSBML_DOT__peg_._1079

4. Decanoyl-CoA:acetyl-CoA C-acyltransferase, EC 2.3.1.16
   Acetyl-CoA + Decanoyl-CoA <=> CoA + 3-Oxododecanoyl-CoA  (cytosol)
   Genes: 47770__SBML_DOTJSBML_DOT__peg_._1079

5. butanoyl-CoA:acetyl-CoA C-butanoyltransferase, EC 2.3.1.16, 2.3.1.9
   Acetyl-CoA + Butyryl-CoA <=> CoA + 3-Oxohexanoyl-CoA  (cytosol)
   Genes: 47770__SBML_DOTJSBML_DOT__peg_._1079 or 47770__SBML_DOTJSBML_DOT__peg_._1079

6. Lauroyl-CoA:acetyl-CoA C-acyltransferase, EC 2.3.1.16
   Acetyl-CoA + Lauroyl-CoA <=> CoA + 3-Oxotetradecanoyl-CoA  (cytosol)
   Genes: 47770__SBML_DOTJSBML_DOT__peg_._1079